# De Novo Triacylglycerol Biosynthesis TG(22:2(13Z,16Z)/22:6(4Z,7Z,10Z,13Z,16Z,19Z)/24:0) (SMP0068343, PW069353)

Organism: Mus musculus
Category: Metabolite Pathway / Metabolic

## Description
A triglyceride (TG, triacylglycerol, TAG, or triacylglyceride) is an ester derived from glycerol and three fatty acids. Triglycerides are the main constituents of body fat in humans and other animals, as well as vegetable fat. They are also present in the blood to enable the bidirectional transference of adipose fat and blood glucose from the liver, and are a major component of human skin oils (Wikipedia). De novo biosynthesis of triglycerides is also known as the phosphatidic acid pathway, and it is mainly associated with the liver and adipose tissue. All membrane-localized enzymes are coloured dark green in the image. First, dihydroxyacetone phosphate (or glycerone phosphate) from glycolysis is used by the cytosolic enzyme glycerol-3-phosphate dehydrogenase [NAD(+)] to synthesize sn-glycerol 3-phosphate. Second, the mitochondrial outer membrane enzyme glycerol-3-phosphate acyltransferase esterifies an acyl-group to the sn-1 position of sn-glycerol 3-phosphate to form 1-acyl-sn-glycerol 3-phosphate (lysophosphatidic acid or LPA). The next three steps are localized to the endoplasmic reticulum membrane. The enzyme 1-acyl-sn-glycerol-3-phosphate acyltransferase converts LPA into phosphatidic acid (1,2-diacyl-sn-glycerol 3-phosphate) by esterifying an acyl-group to the sn-2 position of the glycerol backbone. Next, magnesium-dependent phosphatidate phosphatase catalyzes the conversion of phosphatidic acid into diacylglycerol. Last, the enzyme diacylglycerol O-acyltransferase synthesizes triacylglycerol from diacylglycerol and a fatty acyl-CoA.

## Proteins
Diacylglycerol O-acyltransferase 1 (Dgat1, Q9Z2A7); Glycerol-3-phosphate acyltransferase 1, mitochondrial (Gpam, Q61586); Phosphatidate phosphatase LPIN1 (Lpin1, Q91ZP3); 1-acyl-sn-glycerol-3-phosphate acyltransferase beta (Agpat2, Q8K3K7); Glycerol-3-phosphate dehydrogenase [NAD(+)], cytoplasmic (Gpd1, P13707)

## Metabolites
Coenzyme A; DG(22:2(13Z,16Z)/22:6(4Z,7Z,10Z,13Z,16Z,19Z)/0:0); Dihydroxyacetone phosphate; Docosadienoyl-CoA; Docosahexaenoyl-CoA; Glycerol 3-phosphate; Hydrogen Ion; LPA(22:2(13Z,16Z)/0:0); NAD; NADH; PA(22:2(13Z,16Z)/22:6(4Z,7Z,10Z,13Z,16Z,19Z)); Phosphate; TG(22:2(13Z,16Z)/22:6(4Z,7Z,10Z,13Z,16Z,19Z)/24:0); Tetracosanoyl-CoA; Water

## Reactions
1. NADH + Dihydroxyacetone phosphate + Hydrogen Ion => NAD + Glycerol 3-phosphate; catalyst: Glycerol-3-phosphate dehydrogenase [NAD(+)], cytoplasmic (Gpd1)
2. Docosadienoyl-CoA + Glycerol 3-phosphate => Coenzyme A + LPA(22:2(13Z,16Z)/0:0); catalyst: Glycerol-3-phosphate acyltransferase 1, mitochondrial (Gpam)
3. Transport: LPA(22:2(13Z,16Z)/0:0) [Mitochondrial Outer Membrane] => LPA(22:2(13Z,16Z)/0:0) [Endoplasmic Reticulum Membrane]
4. Docosahexaenoyl-CoA + LPA(22:2(13Z,16Z)/0:0) => Coenzyme A + PA(22:2(13Z,16Z)/22:6(4Z,7Z,10Z,13Z,16Z,19Z)); catalyst: 1-acyl-sn-glycerol-3-phosphate acyltransferase beta (Agpat2)
5. Water + PA(22:2(13Z,16Z)/22:6(4Z,7Z,10Z,13Z,16Z,19Z)) => Phosphate + DG(22:2(13Z,16Z)/22:6(4Z,7Z,10Z,13Z,16Z,19Z)/0:0); catalyst: Phosphatidate phosphatase LPIN1 (Lpin1)
6. Tetracosanoyl-CoA + DG(22:2(13Z,16Z)/22:6(4Z,7Z,10Z,13Z,16Z,19Z)/0:0) => Coenzyme A + TG(22:2(13Z,16Z)/22:6(4Z,7Z,10Z,13Z,16Z,19Z)/24:0); catalyst: Diacylglycerol O-acyltransferase 1 (Dgat1)

## Linked pathways
Glycolysis via Dihydroxyacetone phosphate

## References
PMID 8944226, PMID 3027100, PMID 3755721, PMID 3015943, PMID 11792863, PMID 11138012, PMID 16141072